One subsystem of FNED7-bin-5_model_KBase_model (celawson87/reverseEcology), a genome-scale metabolic model of an organism or community that the file does not name: 3 reactions and 2 genes.
The model file names no subsystems; reactions are grouped by the subsystem or pathway that their identifiers have in BiGG, VMH, KEGG or MetaCyc, so a group may be only a fragment of its pathway.

1. (S)-2-Methyl-3-oxopropanoyl-CoA:pyruvate carboxyltransferase, EC 2.1.3.1
   Pyruvate + D-methylmalonyl-CoA <=> Oxaloacetate + Propionyl-CoA  (cytosol_0)
   Genes: FNED7-bin-5.genome.CDS.871

2. Malonyl CoA pyruvate carboxytransferase, EC 2.1.3.1
   Pyruvate + Malonyl-CoA <=> Acetyl-CoA + Oxaloacetate  (cytosol_0)
   Genes: FNED7-bin-5.genome.CDS.871

3. 3 oxopropanoate NADP oxidoreductase CoA malonylating, EC 1.2.1.-, 1.2.1.18, 1.2.1.75
   NADP + CoA + 3-Oxopropanoate <=> NADPH + H+ + Malonyl-CoA  (cytosol_0)
   Genes: FNED7-bin-5.genome.CDS.1522

Genes: FNED7-bin-5.genome.CDS.871, FNED7-bin-5.genome.CDS.1522

Subsystem: Propanoate metabolism